# Carbon metabolism - Aminobacterium sp. MB27-C1
KEGG pathway amiz01200
Organism: Aminobacterium sp. MB27-C1 (Prokaryotes > Bacteria > Synergistota > Aminobacterium)
Genes are placed on KEGG's reference pathway by orthology. The organism may not use every step.
Class: Pathway map

Carbon metabolism is the most basic aspect of life. This map presents an overall view of central carbon metabolism, where the number of carbons is shown for each compound denoted by a circle, excluding a cofactor (CoA, CoM, THF, or THMPT) that is replaced by an asterisk. The map contains carbon utilization pathways of glycolysis (map00010), pentose phosphate pathway (map00030), and citrate cycle (map00020), and six known carbon fixation pathways (map00710 and map00720) as well as some pathways of methane metabolism (map00680). The six carbon fixation pathways are: (1) reductive pentose phosphate cycle (Calvin cycle) in plants and cyanobacteria that perform oxygenic photosynthesis, (2) reductive citrate cycle in photosynthetic green sulfur bacteria and some chemolithoautotrophs, (3) 3-hydroxypropionate bi-cycle in photosynthetic green nonsulfur bacteria, two variants of 4-hydroxybutyrate pathways in Crenarchaeota called (4) hydroxypropionate-hydroxybutyrate cycle and (5) dicarboxylate-hydroxybutyrate cycle, and (6) reductive acetyl-CoA pathway in methanogenic bacteria.

## Glycolysis (Embden-Meyerhof pathway), glucose => pyruvate (module M00001, complete in this genome)
Step 1: alpha-D-Glucose => alpha-D-Glucose 6-phosphate. ATP + alpha-D-Glucose <=> ADP + alpha-D-Glucose 6-phosphate (R01786, EC 2.7.1.2). Catalysed by glucokinase: RBH88_08875.
Step 2: alpha-D-Glucose 6-phosphate <=> D-Fructose 6-phosphate (R13199, EC 5.3.1.9). Catalysed by glucose-6-phosphate isomerase: RBH88_03055.
Step 3: D-Fructose 6-phosphate => D-Fructose 1,6-bisphosphate. ATP + D-Fructose 6-phosphate <=> ADP + D-Fructose 1,6-bisphosphate (R00756, EC 2.7.1.11). Catalysed by 6-phosphofructokinase 1: pfkA (RBH88_02430).
Step 4: D-Fructose 1,6-bisphosphate <=> Glycerone phosphate + D-Glyceraldehyde 3-phosphate (R01068, EC 4.1.2.13). Catalysed by fructose-bisphosphate aldolase, class II: RBH88_07450; fructose-bisphosphate aldolase, class I: RBH88_10840.
Step 5: Glycerone phosphate <=> D-Glyceraldehyde 3-phosphate. D-Glyceraldehyde 3-phosphate <=> Glycerone phosphate (R01015, EC 5.3.1.1). Catalysed by triosephosphate isomerase (TIM): tpiA (RBH88_05900).
Step 6: D-Glyceraldehyde 3-phosphate <=> 3-Phospho-D-glyceroyl phosphate. D-Glyceraldehyde 3-phosphate + Orthophosphate + NAD+ <=> 3-Phospho-D-glyceroyl phosphate + NADH + H+ (R01061, EC 1.2.1.12, 1.2.1.59). Catalysed by glyceraldehyde 3-phosphate dehydrogenase (phosphorylating): gap (RBH88_05910); glyceraldehyde-3-phosphate dehydrogenase (NAD(P)+) (phosphorylating): gap (RBH88_01885). Alternatively: D-Glyceraldehyde 3-phosphate + Orthophosphate + NADP+ <=> 3-Phospho-D-glyceroyl phosphate + NADPH + H+ (R01063, EC 1.2.1.59). Catalysed by glyceraldehyde-3-phosphate dehydrogenase (NAD(P)+) (phosphorylating): gap.
Step 7: 3-Phospho-D-glyceroyl phosphate <=> 3-Phospho-D-glycerate. ATP + 3-Phospho-D-glycerate <=> ADP + 3-Phospho-D-glyceroyl phosphate (R01512, EC 2.7.2.3). Catalysed by phosphoglycerate kinase: RBH88_05905.
Step 8: 3-Phospho-D-glycerate <=> 2-Phospho-D-glycerate. 2-Phospho-D-glycerate <=> 3-Phospho-D-glycerate (R01518, EC 5.4.2.12). Catalysed by 2,3-bisphosphoglycerate-independent phosphoglycerate mutase: RBH88_07550, RBH88_08735.
Step 9: 2-Phospho-D-glycerate <=> Phosphoenolpyruvate. 2-Phospho-D-glycerate <=> Phosphoenolpyruvate + H2O (R00658, EC 4.2.1.11). Catalysed by enolase 1/2/3: eno (RBH88_07345).
Step 10: Phosphoenolpyruvate => Pyruvate. ATP + Pyruvate <=> ADP + Phosphoenolpyruvate (R00200, EC 2.7.1.40). Catalysed by pyruvate kinase: pyk (RBH88_06510).

## Glycine cleavage system (module M00621, complete in this genome)
Step 1: Glycine + Lipoylprotein <=> [Protein]-S8-aminomethyldihydrolipoyllysine + CO2 (R03425, EC 1.4.4.2). Catalysed by glycine cleavage system P protein (glycine dehydrogenase) subunit 1: gcvPA (RBH88_00630), gcvPA (RBH88_01695); glycine cleavage system P protein (glycine dehydrogenase) subunit 2: gcvPB (RBH88_00635), gcvPB (RBH88_01690).
Step 2: [Protein]-S8-aminomethyldihydrolipoyllysine + Tetrahydrofolate <=> Dihydrolipoylprotein + 5,10-Methylenetetrahydrofolate + Ammonia (R04125, EC 2.1.2.10). Catalysed by glycine cleavage system T protein (aminomethyltransferase): gcvT (RBH88_01705).
Step 3: Dihydrolipoylprotein => Lipoylprotein. Dihydrolipoylprotein + NAD+ <=> Lipoylprotein + NADH + H+ (R03815, EC 1.8.1.4). Catalysed by dihydrolipoyl dehydrogenase: lpdA (RBH88_01680), RBH88_01685.
Step 4: From the substrate of step 2: Glycine + Tetrahydrofolate => Ammonia + 5,10-Methylenetetrahydrofolate. Glycine + Tetrahydrofolate + NAD+ <=> 5,10-Methylenetetrahydrofolate + Ammonia + CO2 + NADH + H+ (R01221, EC 1.4.1.27). Catalysed by glycine cleavage system P protein (glycine dehydrogenase) subunit 1: gcvPA; glycine cleavage system P protein (glycine dehydrogenase) subunit 2: gcvPB; dihydrolipoyl dehydrogenase: lpdA, RBH88_01685; glycine cleavage system T protein (aminomethyltransferase): gcvT; glycine cleavage system H protein: gcvH (RBH88_01700).

## Pyruvate oxidation, pyruvate => acetyl-CoA (module M00307, complete in this genome)
Step 1: Pyruvate + Thiamin diphosphate => 2-(alpha-Hydroxyethyl)thiamine diphosphate. Reaction R00014. No gene is listed for this step.
Step 2: 2-(alpha-Hydroxyethyl)thiamine diphosphate + Enzyme N6-(lipoyl)lysine => [Dihydrolipoyllysine-residue acetyltransferase] S-acetyldihydrolipoyllysine + Thiamin diphosphate. Reaction R03270. No gene is listed for this step.
Step 3: [Dihydrolipoyllysine-residue acetyltransferase] S-acetyldihydrolipoyllysine => Acetyl-CoA + Enzyme N6-(dihydrolipoyl)lysine. Acetyl-CoA + Enzyme N6-(dihydrolipoyl)lysine <=> CoA + [Dihydrolipoyllysine-residue acetyltransferase] S-acetyldihydrolipoyllysine (R02569, EC 2.3.1.12). Catalysed by pyruvate dehydrogenase E2 component (dihydrolipoyllysine-residue acetyltransferase): RBH88_01675.
* Alternative to steps 1-3: Pyruvate => Acetyl-CoA. Pyruvate + CoA + NAD+ <=> Acetyl-CoA + CO2 + NADH + H+ (R00209, EC 1.2.1.104). Catalysed by dihydrolipoyl dehydrogenase: lpdA, RBH88_01685; pyruvate dehydrogenase E2 component (dihydrolipoyllysine-residue acetyltransferase): RBH88_01675. Alternatively: 2 Reduced ferredoxin + Acetyl-CoA + CO2 + 2 H+ <=> 2 Oxidized ferredoxin + Pyruvate + CoA (R01196, EC 1.2.7.1, 1.2.7.11). Catalysed by pyruvate ferredoxin oxidoreductase alpha subunit: porA (RBH88_08210); pyruvate ferredoxin oxidoreductase beta subunit: RBH88_08205; pyruvate ferredoxin oxidoreductase delta subunit: RBH88_08215; pyruvate ferredoxin oxidoreductase gamma subunit: RBH88_08220; 2-oxoglutarate/2-oxoacid ferredoxin oxidoreductase subunit alpha: RBH88_02600, vorB (RBH88_05060), RBH88_06170, RBH88_07870; 2-oxoglutarate/2-oxoacid ferredoxin oxidoreductase subunit beta: RBH88_02605, RBH88_05065, RBH88_06165, RBH88_07865; pyruvate-ferredoxin/flavodoxin oxidoreductase: nifJ (RBH88_04750). Alternatively: Pyruvate + CoA + Oxidized flavodoxin <=> Acetyl-CoA + CO2 + Reduced flavodoxin (R10866, EC 1.2.8.1). Catalysed by pyruvate-ferredoxin/flavodoxin oxidoreductase: nifJ.
Step 4: Enzyme N6-(dihydrolipoyl)lysine => Enzyme N6-(lipoyl)lysine. Enzyme N6-(dihydrolipoyl)lysine + NAD+ <=> Enzyme N6-(lipoyl)lysine + NADH + H+ (R07618, EC 1.8.1.4). Catalysed by dihydrolipoyl dehydrogenase: lpdA, RBH88_01685.

## Cysteine biosynthesis, serine => cysteine (module M00021, complete in this genome)
Step 1: L-Serine => O-Acetyl-L-serine. L-Serine + Acetyl-CoA <=> O-Acetyl-L-serine + CoA (R00586, EC 2.3.1.30). Catalysed by serine O-acetyltransferase: cysE (RBH88_10395).
Step 2: O-Acetyl-L-serine + Hydrogen sulfide => L-Cysteine. O-Acetyl-L-serine + Hydrogen sulfide <=> L-Cysteine + Acetate (R00897, EC 2.5.1.47). Catalysed by cysteine synthase: RBH88_09870, cysK (RBH88_10400).

## Reductive pentose phosphate cycle (Calvin cycle) (module M00165, partly present)
Step 1: CO2 + D-Ribulose 1,5-bisphosphate => 3-Phospho-D-glycerate. Reaction R00024. No gene is listed for this step.
Step 2: 3-Phospho-D-glycerate <=> 3-Phospho-D-glyceroyl phosphate. Reaction R01512 (RBH88_05905), as in step 7 of module M00001.
Step 3: 3-Phospho-D-glyceroyl phosphate <=> D-Glyceraldehyde 3-phosphate. Reaction R01061 (gap), as in step 6 of module M00001. Alternatively: Reaction R01063 (gap), as in step 6 of module M00001.
Step 4: D-Glyceraldehyde 3-phosphate <=> Glycerone phosphate. Reaction R01015 (tpiA), as in step 5 of module M00001.
Step 5: D-Glyceraldehyde 3-phosphate + Glycerone phosphate <=> D-Fructose 1,6-bisphosphate. Reaction R01068 (RBH88_07450, RBH88_10840), as in step 4 of module M00001.
Step 6: D-Fructose 1,6-bisphosphate => D-Fructose 6-phosphate. D-Fructose 1,6-bisphosphate + H2O <=> D-Fructose 6-phosphate + Orthophosphate (R00762, EC 3.1.3.11). Catalysed by fructose-1,6-bisphosphatase II: glpX (RBH88_04910).
Step 7: D-Fructose 6-phosphate + D-Glyceraldehyde 3-phosphate <=> D-Erythrose 4-phosphate + D-Xylulose 5-phosphate (R01067, EC 2.2.1.1). Catalysed by transketolase: RBH88_02535, RBH88_02540, RBH88_02920.
Step 8: D-Erythrose 4-phosphate + Glycerone phosphate => Sedoheptulose 1,7-bisphosphate. Sedoheptulose 1,7-bisphosphate <=> Glycerone phosphate + D-Erythrose 4-phosphate (R01829, EC 4.1.2.13). Catalysed by fructose-bisphosphate aldolase, class II: RBH88_07450; fructose-bisphosphate aldolase, class I: RBH88_10840.
Step 9: From the product of step 7: D-Erythrose 4-phosphate + D-Fructose 6-phosphate <=> Sedoheptulose 7-phosphate + D-Glyceraldehyde 3-phosphate. Sedoheptulose 7-phosphate + D-Glyceraldehyde 3-phosphate <=> D-Erythrose 4-phosphate + D-Fructose 6-phosphate (R08575, EC 2.2.1.2). Catalysed by transaldolase: fsa (RBH88_02450).
Step 10: From the product of step 8: Sedoheptulose 1,7-bisphosphate => Sedoheptulose 7-phosphate. Reaction R01845. No gene is listed for this step.
Step 11: Sedoheptulose 7-phosphate + D-Glyceraldehyde 3-phosphate <=> D-Ribose 5-phosphate + D-Xylulose 5-phosphate (R01641, EC 2.2.1.1). Catalysed by transketolase: RBH88_02535, RBH88_02540, RBH88_02920.
Step 12: D-Ribose 5-phosphate <=> D-Ribulose 5-phosphate. Reaction R01056. No gene is listed for this step.
Step 13: From the product of step 11: D-Xylulose 5-phosphate <=> D-Ribulose 5-phosphate. D-Ribulose 5-phosphate <=> D-Xylulose 5-phosphate (R01529, EC 5.1.3.1). Catalysed by ribulose-phosphate 3-epimerase: rpe (RBH88_08605).
Step 14: D-Ribulose 5-phosphate => D-Ribulose 1,5-bisphosphate. Reaction R01523. No gene is listed for this step.

## Semi-phosphorylative Entner-Doudoroff pathway, gluconate => glycerate-3P (module M00308, partly present)
Step 1: D-Gluconic acid => 2-Dehydro-3-deoxy-D-gluconate. Reaction R01538. No gene is listed for this step.
Step 2: 2-Dehydro-3-deoxy-D-gluconate => 2-Dehydro-3-deoxy-6-phospho-D-gluconate. ATP + 2-Dehydro-3-deoxy-D-gluconate <=> ADP + 2-Dehydro-3-deoxy-6-phospho-D-gluconate (R01541, EC 2.7.1.45). Catalysed by 2-dehydro-3-deoxygluconokinase: RBH88_01070.
Step 3: 2-Dehydro-3-deoxy-6-phospho-D-gluconate <=> D-Glyceraldehyde 3-phosphate + Pyruvate (R05605, EC 4.1.2.14). Catalysed by 2-dehydro-3-deoxyphosphogluconate aldolase / (4S)-4-hydroxy-2-oxoglutarate aldolase: eda (RBH88_01065), eda (RBH88_01155).
Step 4: D-Glyceraldehyde 3-phosphate <=> 3-Phospho-D-glyceroyl phosphate. Reaction R01061 (gap), as in step 6 of module M00001. Alternatively: Reaction R01063 (gap), as in step 6 of module M00001.
Step 5: 3-Phospho-D-glyceroyl phosphate <=> 3-Phospho-D-glycerate. Reaction R01512 (RBH88_05905), as in step 7 of module M00001.

## Serine biosynthesis, glycerate-3P => serine (module M00020, partly present)
Step 1: 3-Phospho-D-glycerate => 3-Phosphonooxypyruvate. 3-Phospho-D-glycerate + NAD+ <=> 3-Phosphonooxypyruvate + NADH + H+ (R01513, EC 1.1.1.95). Catalysed by D-3-phosphoglycerate dehydrogenase / 2-oxoglutarate reductase: RBH88_00870, RBH88_11205.
Step 2: 3-Phosphonooxypyruvate => O-Phospho-L-serine. Reaction R04173. No gene is listed for this step.
Step 3: O-Phospho-L-serine => L-Serine. O-Phospho-L-serine + H2O <=> L-Serine + Orthophosphate (R00582, EC 3.1.3.3). Catalysed by phosphoserine phosphatase: cobC (RBH88_02285), RBH88_02630.

## Propanoyl-CoA metabolism, propanoyl-CoA => succinyl-CoA (module M00741, partly present)
Step 1: Propanoyl-CoA => (S)-Methylmalonyl-CoA. Reaction R01859. No gene is listed for this step.
Step 2: (S)-Methylmalonyl-CoA => (R)-Methylmalonyl-CoA. (R)-Methylmalonyl-CoA <=> (S)-Methylmalonyl-CoA (R02765, EC 5.1.99.1). Catalysed by methylmalonyl-CoA/ethylmalonyl-CoA epimerase: mce (RBH88_09475).
Step 3: (R)-Methylmalonyl-CoA <=> Succinyl-CoA (R00833, EC 5.4.99.2). Catalysed by methylmalonyl-CoA mutase, N-terminal domain: RBH88_05620; methylmalonyl-CoA mutase, C-terminal domain: RBH88_05625.

## Further reactions
* Fumarate <=> (S)-Malate. (S)-Malate <=> Fumarate + H2O (R01082, EC 4.2.1.2). Catalysed by fumarate hydratase, class II: fumC (RBH88_10270).
* Acetoacetyl-CoA <=> Acetyl-CoA. 2 Acetyl-CoA <=> CoA + Acetoacetyl-CoA (R00238, EC 2.3.1.9). Catalysed by acetyl-CoA C-acetyltransferase: RBH88_04240.
* Pyruvate => Phosphoenolpyruvate. ATP + Pyruvate + H2O <=> AMP + Phosphoenolpyruvate + Orthophosphate (R00199, EC 2.7.9.2). Catalysed by pyruvate, water dikinase: ppsA (RBH88_06350).
* Succinate <=> Succinyl-CoA. ATP + Succinate + CoA <=> ADP + Orthophosphate + Succinyl-CoA (R00405, EC 6.2.1.5). Catalysed by succinyl-CoA synthetase alpha subunit: sucD (RBH88_07850); succinyl-CoA synthetase beta subunit: RBH88_07855.
* (2S)-Ethylmalonyl-CoA <=> (2R)-Ethylmalonyl-CoA (R09979, EC 5.1.99.1). Catalysed by methylmalonyl-CoA/ethylmalonyl-CoA epimerase: mce.
* Pyruvate => Phosphoenolpyruvate. ATP + Pyruvate + Orthophosphate <=> AMP + Phosphoenolpyruvate + Diphosphate (R00206, EC 2.7.9.1). Catalysed by pyruvate, orthophosphate dikinase: ppdK (RBH88_06355).
* Pyruvate => Oxaloacetate. ATP + Pyruvate + HCO3- <=> ADP + Orthophosphate + Oxaloacetate (R00344, EC 6.4.1.1). Catalysed by pyruvate carboxylase subunit B: RBH88_06415.
* Succinyl-CoA <=> 2-Oxoglutarate. 2 Reduced ferredoxin + Succinyl-CoA + CO2 + 2 H+ <=> 2 Oxidized ferredoxin + 2-Oxoglutarate + CoA (R01197, EC 1.2.7.11, 1.2.7.3). Catalysed by 2-oxoglutarate/2-oxoacid ferredoxin oxidoreductase subunit alpha: RBH88_02600, vorB, RBH88_06170, RBH88_07870; 2-oxoglutarate/2-oxoacid ferredoxin oxidoreductase subunit beta: RBH88_02605, RBH88_05065, RBH88_06165, RBH88_07865; 2-oxoglutarate ferredoxin oxidoreductase subunit delta: RBH88_05055, RBH88_06175, RBH88_07845; 2-oxoglutarate ferredoxin oxidoreductase subunit gamma: RBH88_05070, RBH88_06160, RBH88_07860.
* Glycine => L-Serine. 5,10-Methylenetetrahydrofolate + Glycine + H2O <=> Tetrahydrofolate + L-Serine (R00945, EC 2.1.2.1). Catalysed by glycine hydroxymethyltransferase: glyA (RBH88_00345), glyA (RBH88_11115).
* D-Glycerate => 2-Phospho-D-glycerate. D-Glycerate + ATP <=> 2-Phospho-D-glycerate + ADP (R08572, EC 2.7.1.165). Catalysed by glycerate 2-kinase: RBH88_04045.
* (S)-Malate <=> Pyruvate. (S)-Malate + NAD+ <=> Pyruvate + CO2 + NADH + H+ (R00214, EC 1.1.1.38). Catalysed by malate dehydrogenase (oxaloacetate-decarboxylating): RBH88_00310, RBH88_03135, RBH88_10275.
* CO2 <=> Formylmethanofuran. Formylmethanofuran + 2 Oxidized ferredoxin + H2O <=> Methanofuran + 2 Reduced ferredoxin + CO2 + 2 H+ (R03015, EC 1.2.7.12). Catalysed by formylmethanofuran dehydrogenase subunit E: RBH88_10610.
* Acetate <=> Acetyl phosphate. ATP + Acetate <=> ADP + Acetyl phosphate (R00315, EC 2.7.2.1). Catalysed by acetate kinase: RBH88_04780.
* Formate + Tetrahydrofolate => 10-Formyltetrahydrofolate. Tetrahydrofolate + Formate + ATP <=> ADP + Orthophosphate + 10-Formyltetrahydrofolate (R00943, EC 6.3.4.3). Catalysed by formate--tetrahydrofolate ligase: RBH88_01900, RBH88_01945.
* 10-Formyltetrahydrofolate => 5,10-Methenyltetrahydrofolate. 5,10-Methenyltetrahydrofolate + H2O <=> 10-Formyltetrahydrofolate + H+ (R01655, EC 3.5.4.9). Catalysed by methylenetetrahydrofolate dehydrogenase (NADP+) / methenyltetrahydrofolate cyclohydrolase: folD (RBH88_01905); methenyltetrahydrofolate cyclohydrolase: RBH88_01940, RBH88_11085.
* 5,10-Methenyltetrahydrofolate => 5,10-Methylenetetrahydrofolate. 5,10-Methylenetetrahydrofolate + NADP+ <=> 5,10-Methenyltetrahydrofolate + NADPH (R01220, EC 1.5.1.5). Catalysed by methylenetetrahydrofolate dehydrogenase (NADP+) / methenyltetrahydrofolate cyclohydrolase: folD.
* Oxaloacetate => Phosphoenolpyruvate. ATP + Oxaloacetate <=> ADP + Phosphoenolpyruvate + CO2 (R00341, EC 4.1.1.49). Catalysed by phosphoenolpyruvate carboxykinase (ATP): RBH88_01800.
* D-Ribose 5-phosphate <=> 5-Phospho-alpha-D-ribose 1-diphosphate. ATP + D-Ribose 5-phosphate <=> AMP + 5-Phospho-alpha-D-ribose 1-diphosphate (R01049, EC 2.7.6.1). Catalysed by ribose-phosphate pyrophosphokinase: RBH88_06440.
* 2-Oxoglutarate <=> L-Glutamate. L-Glutamate + NADP+ + H2O <=> 2-Oxoglutarate + Ammonia + NADPH + H+ (R00248, EC 1.4.1.3). Catalysed by glutamate dehydrogenase (NAD(P)+): RBH88_08715.
* D-Glyceraldehyde => D-Glycerate. D-Glyceraldehyde + H2O + Oxidized ferredoxin <=> D-Glycerate + H+ + Reduced ferredoxin (R08571, EC 1.2.7.5). Catalysed by aldehyde:ferredoxin oxidoreductase: RBH88_02955, RBH88_07920, RBH88_10010, RBH88_11335.
* 2-Oxoglutarate => Succinyl-CoA. 2-Oxoglutarate + CoA + NAD+ <=> Succinyl-CoA + CO2 + NADH + H+ (R08549, EC 1.2.1.105). Catalysed by dihydrolipoyl dehydrogenase: lpdA, RBH88_01685.
* alpha-D-Glucose 6-phosphate <=> beta-D-Fructose 6-phosphate (R02740, EC 5.3.1.9). Catalysed by glucose-6-phosphate isomerase: RBH88_03055.
* L-Serine => Ammonia + Pyruvate. L-Serine <=> Pyruvate + Ammonia (R00220, EC 4.3.1.17). Catalysed by L-serine dehydratase: sdaAA (RBH88_00540), sdaAA (RBH88_10485), sdaAB (RBH88_10490).
* Ammonia => Carbamoyl phosphate. ATP + Ammonia + HCO3- <=> ADP + Carbamoyl phosphate + H2O (R00150, EC 2.7.2.2). Catalysed by carbamate kinase: arcC (RBH88_09815).
* Formylmethanofuran => Formate. Formylmethanofuran + H2O <=> Formate + Methanofuran (R08060, EC 1.2.7.12). Catalysed by formylmethanofuran dehydrogenase subunit E: RBH88_10610.
* Formate => CO2. Formate + NAD+ <=> H+ + CO2 + NADH (R00519, EC 1.17.1.9). Catalysed by formate dehydrogenase major subunit: RBH88_01845.

## Modules complete in this genome
* Cysteine biosynthesis, serine => cysteine (M00021)
* Glycolysis, core module involving three-carbon compounds (M00002)
* PRPP biosynthesis, ribose-5P => PRPP (M00005)
* Glycolysis (Embden-Meyerhof pathway), glucose => pyruvate (M00001)
* Glycine cleavage system (M00621)
* Pyruvate oxidation, pyruvate => acetyl-CoA (M00307)
